AGORA2 Streptococcus mutans TCI 152: Glycine, serine, alanine, and threonine metabolism
Organism: Streptococcus mutans TCI 152
13 reactions and 23 genes.

reaction | equation | compartment | EC | gene rule | PMID
aspartate kinase, irreversible | L-aspartate + ATP => 4-Phospho-L-aspartate + ADP | cytosol | - | K7K_RS0107670 or (WP_002264207.1 or K7K_RS0102925) | -
aspartate-semialdehyde dehydrogenase | L-Aspartate 4-semialdehyde + NADP+ + phosphate <=> 4-Phospho-L-aspartate + H+ + NADPH | cytosol | 1.2.1.11 | (I6L88_RS04405 or K7K_RS0104320) or (K7K_RS0104320 or I6L88_RS04405) | -
choline dehydrogenase | Choline + NAD+ => betaine aldehyde + H+ + NADH | cytosol | 1.1.1.-, 1.1.1.1 | K7K_RS0100610 or K7K_RS0108095 | -
glycine cleavage complex | S-Aminomethyldihydrolipoylprotein + 5,6,7,8-Tetrahydrofolate => Dihydrolipolprotein + 5,10-Methylenetetrahydrofolate + Ammonium | cytosol | 2.1.2.10 | WP_002273392.1 or K7K_RS0100190 | -
Glycine Hydroxymethyltransferase, Reversible | L-serine + 5,6,7,8-Tetrahydrofolate <=> Glycine + H2O + 5,10-Methylenetetrahydrofolate | cytosol | 2.1.2.1 | WP_002273347.1 or K7K_RS0104760 | -
homoserine dehydrogenase (NADH) | L-homoserine + NAD+ <=> L-Aspartate 4-semialdehyde + H+ + NADH | cytosol | 1.1.1.3 | (K7K_RS0104210 or WP_002274178.1) or (WP_002274178.1 or K7K_RS0104210) | -
homoserine dehydrogenase (NADPH) | L-homoserine + NADP+ <=> L-Aspartate 4-semialdehyde + H+ + NADPH | cytosol | 1.1.1.3 | (K7K_RS0104210 or WP_002274178.1) or (WP_002274178.1 or K7K_RS0104210) | -
homoserine kinase | ATP + L-homoserine => ADP + H+ + O-phosphonato-L-homoserine(2-) | cytosol | 2.7.1.39 | thrB or K7K_RS0104215 | -
Threonine Synthase | H2O + O-phosphonato-L-homoserine(2-) => phosphate + L-threonine | cytosol | 4.2.3.1 | WP_002271313.1 or K7K_RS0100305 | -
L-Threonine Deaminase | L-threonine => 2-Oxobutanoate + Ammonium | cytosol | 4.3.1.19 | K7K_RS0100920 or WP_002262759.1 | -
3-Phospho-D-glycerateNAD+ 2-oxidoreductase | 3-Phospho-D-glycerate + NAD+ <=> 3-phosphonatooxypyruvate(3-) + H+ + NADH | cytosol | 1.1.1.95 | K7K_RS0107210 or WP_002262691.1 | -
Phosphoserine Transaminase | 3-phosphonatooxypyruvate(3-) + L-glutamate => 2-Oxoglutarate + O-Phospho-L-serine | cytosol | 2.6.1.52 | K7K_RS0107230 | -
Phosphoserine Phosphatase (L-Serine) | H2O + O-Phospho-L-serine => phosphate + L-serine | cytosol | 3.1.3.3 | K7K_RS0105590 | -